Histidine Metabolism in Streptomyces coelicolor A3(2)
Subsystem of sco_target_model_sco_complete (kaist-sbml/gem), a genome-scale metabolic model of Streptomyces coelicolor A3(2). It holds 13 reactions and 17 genes.

1. phosphoribosylpyrophosphate synthetase, EC 2.7.6.1
   ATP + alpha-D-Ribose 5-phosphate <-> AMP + H+ + 5-Phospho-alpha-D-ribose 1-diphosphate  (cytoplasm)
   Genes: SCO0782 or SCO3123

2. ATP phosphoribosyltransferase, EC 2.4.2.17
   5-Phospho-alpha-D-ribose 1-diphosphate + ATP -> Diphosphate + 1-(5-Phosphoribosyl)-ATP  (cytoplasm)
   Genes: SCO1438

3. phosphoribosyl-ATP pyrophosphatase, EC 3.6.1.31
   H2O + 1-(5-Phosphoribosyl)-ATP -> Diphosphate + 1-(5-Phosphoribosyl)-AMP + H+  (cytoplasm)
   Genes: SCO1439

4. phosphoribosyl-AMP cyclohydrolase, EC 3.5.4.19
   1-(5-Phosphoribosyl)-AMP + H2O -> 1-(5-Phosphoribosyl)-5-[(5-phosphoribosylamino)methylideneamino]imidazole-4-carboxamide  (cytoplasm)
   Genes: SCO2044

5. 1-(5-phosphoribosyl)-5-[(5-phosphoribosylamino)methylideneamino)imidazole-4-carboxamide isomerase (irreversible)
   1-(5-Phosphoribosyl)-5-[(5-phosphoribosylamino)methylideneamino]imidazole-4-carboxamide -> 5-[(5-phospho-1-deoxyribulos-1-ylamino)methylideneamino]-1-(5-phosphoribosyl)imidazole-4-carboxamide  (cytoplasm)
   Genes: SCO2050

6. Imidazole-glycerol-3-phosphate synthase, EC 2.4.2.-, 4.1.3.-, 4.3.2.
   5-[(5-phospho-1-deoxyribulos-1-ylamino)methylideneamino]-1-(5-phosphoribosyl)imidazole-4-carboxamide + L-Glutamine -> H+ + L-Glutamate + D-erythro-1-(Imidazol-4-yl)glycerol 3-phosphate + 5-Amino-1-(5-Phospho-D-ribosyl)imidazole-4-carboxamide  (cytoplasm)
   Genes: SCO2048 and SCO2051

7. imidazoleglycerol-phosphate dehydratase, EC 4.2.1.19
   D-erythro-1-(Imidazol-4-yl)glycerol 3-phosphate -> 3-(Imidazol-4-yl)-2-oxopropyl phosphate + H2O  (cytoplasm)
   Genes: SCO2052

8. histidinol-phosphate transaminase, EC 2.6.1.9
   3-(Imidazol-4-yl)-2-oxopropyl phosphate + L-Glutamate -> L-Histidinol phosphate + 2-Oxoglutarate  (cytoplasm)
   Genes: SCO1859 or SCO3944 or SCO2053

9. histidinol-phosphatase, EC 3.1.3.15
   L-Histidinol phosphate + H2O -> Phosphate + L-Histidinol  (cytoplasm)
   Genes: SCO5208

10. histidinol dehydrogenase, EC 1.1.1.23
   2 NAD+ + H2O + L-Histidinol -> 2 NADH + 3 H+ + L-Histidine  (cytoplasm)
   Genes: SCO2054

11. histidase
   L-Histidine -> Urocanate + Ammonium  (cytoplasm)
   Genes: SCO4932

12. urocanase, EC 4.2.1.49
   Urocanate + H2O -> 4-Imidazolone-5-propanoate  (cytoplasm)
   Genes: SCO3073

13. imidazolonepropionase, EC 3.5.2, 3.5.2.7
   4-Imidazolone-5-propanoate + H2O -> N-Formimidoyl-L-glutamate + H+  (cytoplasm)
   Genes: SCO3070

Genes: SCO1438, SCO4932, SCO2054, SCO5208, SCO1859, SCO3944, SCO2053, SCO2048, SCO2051, SCO2052, SCO3070, SCO2044, SCO1439, SCO2050, SCO0782, SCO3123, SCO3073